2'-deoxy-alpha-D-ribose 1-phosphate degradation in an organism or community that the file does not name
Subsystem of Pelethosoma_sp944332155_corn_gapFilled_adapted (ParkinsonLab/Chicken_microbiome), a genome-scale metabolic model of an organism or community that the file does not name. It holds 3 reactions and 2 genes.

1. D-Ribose 1,5-phosphomutase, EC 5.4.2.2, 2.7.5.1
   Ribose 1-phosphate <-> ribose-5-phosphate  (cytosol)
   Genes: k141_224_19053_17740

2. 2-deoxy-D-ribose-5-phosphate acetaldehyde-lyase (D-glyceraldehyde-3-phosphate-forming), EC 4.1.2.4
   deoxyribose-5-phosphate <-> Acetaldehyde + Glyceraldehyde3-phosphate  (cytosol)
   Genes: k141_158_913_1545

3. D-Ribose 1,5-phosphomutase, EC 5.4.2.2, 2.7.5.1
   Ribose 1-phosphate <-> alpha-D-Ribose 5-phosphate  (cytosol)
   Genes: k141_224_19053_17740